One subsystem of Path2Models BMID000000141756, a genome-scale metabolic model of Corynebacterium diphtheriae (strain HC04): 7 reactions and 7 genes.
The model assigns no subsystems; reactions are grouped by the KEGG pathway of their KEGG reaction, so a group may be only a fragment of its pathway. Arrows are two-way because the pipeline did not curate directions.

1. ATP:(R)-glycerate 3-phosphotransferase, EC 2.7.1.31
   H(+) + 3-phospho-D-glycerate + ADP ⇌ D-glycerate + ATP  (intracellular)
   Genes: CDHC04_1461 or MetaCyc_GHZI_1499_MONOMER
   KEGG R01514

2. acyl-CoA:1-acyl-sn-glycerol-3-phosphate 2-O-acyltransferase, EC 2.3.1.51
   a 1,2-diacylglycerol-3-phosphate + CoA ⇌ 1-acyl-sn-glycerol 3-phosphate + acyl-CoA  (intracellular)
   Genes: CDHC04_1530 or MetaCyc_GHZI_1568_MONOMER
   KEGG R02241

3. acyl-CoA:sn-glycerol-3-phosphate 1-O-acyltransferase, EC 2.3.1.15
   CoA + 1-acyl-sn-glycerol 3-phosphate ⇌ acyl-CoA + sn-glycerol 3-phosphate(2-)  (intracellular)
   KEGG R00851

4. ATP:glycerol 3-phosphotransferase, EC 2.7.1.30
   H(+) + sn-glycerol 3-phosphate(2-) + ADP ⇌ ATP + alditol  (intracellular)
   Genes: CDHC04_2144 or MetaCyc_GHZI_2205_MONOMER
   KEGG R00847

5. glycerol:NAD+ 2-oxidoreductase, EC 1.1.1.1, 1.1.1.14, 1.1.1.287, 1.1.1.6, 1.1.99.22
   H(+) + NADH(2-) + glycerone ⇌ NAD(+) + alditol  (intracellular)
   Genes: CDHC04_1781
   KEGG R01034

6. glycerol:NADP+ 2-oxidoreductase (glycerone-forming), EC 1.1.1.-, 1.1.1.156
   H(+) + glycerone + NADPH ⇌ NADP(+) + alditol  (intracellular)
   Genes: CDHC04_1781
   KEGG R01039

7. sn-glycerol-3-phosphate phosphohydrolase, EC 3.1.3.21
   H2O + sn-glycerol 3-phosphate(2-) ⇌ alditol + phosphate  (intracellular)
   Genes: CDHC04_2144
   KEGG R00841

Genes: CDHC04_1461, MetaCyc_GHZI_1499_MONOMER, CDHC04_1530, MetaCyc_GHZI_1568_MONOMER, CDHC04_2144, MetaCyc_GHZI_2205_MONOMER, CDHC04_1781

Subsystem: Glycerolipid metabolism